Transport reactions in Homo sapiens (part 3 of 9)
Subsystem of model_modified (SysBioChalmers/EnzymeConstrained_humanModels), a genome-scale metabolic model of Homo sapiens. It holds 1813 reactions and 329 genes.

- cysteine [cytosol] + methionine [extracellular] + Na+ [extracellular] → cysteine [extracellular] + methionine [cytosol] + Na+ [cytosol]. HMR_5654, encoded by SLC7A6 or SLC7A5. PMID 14770309, 14770310.
- cysteine [extracellular] + Na+ [extracellular] + phenylalanine [cytosol] → cysteine [cytosol] + Na+ [cytosol] + phenylalanine [extracellular]. HMR_5713, encoded by SLC7A6. PMID 14770309, 14770310.
- cysteine [cytosol] + Na+ [extracellular] + tryptophan [extracellular] → cysteine [extracellular] + Na+ [cytosol] + tryptophan [cytosol]. HMR_5669, encoded by SLC7A6 or SLC7A5. PMID 14770309, 14770310.
- cysteine [extracellular] + Na+ [extracellular] + tyrosine [cytosol] → cysteine [cytosol] + Na+ [cytosol] + tyrosine [extracellular]. HMR_5714, encoded by SLC7A6. PMID 14770309, 14770310.
- cysteine [cytosol] + Na+ [extracellular] + phenylalanine [extracellular] → cysteine [extracellular] + Na+ [cytosol] + phenylalanine [cytosol]. HMR_5684, encoded by SLC7A6. PMID 14770309, 14770310.
- cysteine [extracellular] + leucine [cytosol] + Na+ [extracellular] → cysteine [cytosol] + leucine [extracellular] + Na+ [cytosol]. HMR_5715, encoded by SLC7A6. PMID 14770309, 14770310.
- cysteine [cytosol] + Na+ [extracellular] + tyrosine [extracellular] → cysteine [extracellular] + Na+ [cytosol] + tyrosine [cytosol]. HMR_5699, encoded by SLC7A6. PMID 14770309, 14770310.
- cysteine [extracellular] + Na+ [extracellular] + proline [cytosol] → cysteine [cytosol] + Na+ [cytosol] + proline [extracellular]. HMR_5716, encoded by SLC7A6. PMID 14770309, 14770310.
- cysteine [cytosol] + leucine [extracellular] + Na+ [extracellular] → cysteine [extracellular] + leucine [cytosol] + Na+ [cytosol]. HMR_5730, encoded by SLC7A6. PMID 14770309, 14770310.
- cysteine [extracellular] + Na+ [extracellular] + valine [cytosol] → cysteine [cytosol] + Na+ [cytosol] + valine [extracellular]. HMR_5718, encoded by SLC7A6. PMID 14770309, 14770310.
- cysteine [cytosol] + Na+ [extracellular] + proline [extracellular] → cysteine [extracellular] + Na+ [cytosol] + proline [cytosol]. HMR_5745, encoded by SLC7A6. PMID 14770309, 14770310.
- cysteine [extracellular] + Na+ [extracellular] + threonine [cytosol] → cysteine [cytosol] + Na+ [cytosol] + threonine [extracellular]. HMR_5719, encoded by SLC7A6 or SLC1A5 or SLC1A4 or SLC7A11. PMID 14770309, 14770310.
- cysteine [cytosol] + Na+ [extracellular] + valine [extracellular] → cysteine [extracellular] + Na+ [cytosol] + valine [cytosol]. HMR_5775, encoded by SLC7A6. PMID 14770309, 14770310.
- cysteine [extracellular] + homoserine [cytosol] + Na+ [extracellular] → cysteine [cytosol] + homoserine [extracellular] + Na+ [cytosol]. HMR_5720, encoded by SLC7A6. PMID 14770309, 14770310.
- cysteine [cytosol] + Na+ [extracellular] + threonine [extracellular] → cysteine [extracellular] + Na+ [cytosol] + threonine [cytosol]. HMR_5790, encoded by SLC7A6 or SLC1A5 or SLC1A4. PMID 14770309, 14770310.
- cysteine [extracellular] + isoleucine [cytosol] + Na+ [extracellular] → cysteine [cytosol] + isoleucine [extracellular] + Na+ [cytosol]. HMR_5721, encoded by SLC7A6. PMID 14770309, 14770310.
- cysteine [cytosol] + homoserine [extracellular] + Na+ [extracellular] → cysteine [extracellular] + homoserine [cytosol] + Na+ [cytosol]. HMR_5805, encoded by SLC7A6. PMID 14770309, 14770310.
- cysteine [extracellular] + lysine [cytosol] + Na+ [extracellular] → cysteine [cytosol] + lysine [extracellular] + Na+ [cytosol]. HMR_5867, encoded by SLC7A6. PMID 14770309, 14770310.
- cysteine [cytosol] + isoleucine [extracellular] + Na+ [extracellular] → cysteine [extracellular] + isoleucine [cytosol] + Na+ [cytosol]. HMR_5820, encoded by SLC7A6. PMID 14770309, 14770310.
- arginine [cytosol] + cysteine [extracellular] + Na+ [extracellular] → arginine [extracellular] + cysteine [cytosol] + Na+ [cytosol]. HMR_5868, encoded by SLC7A6. PMID 14770309, 14770310.
- cysteine [extracellular] + H+ [cytosol] + Na+ [extracellular] ⇌ cysteine [cytosol] + H+ [extracellular] + Na+ [cytosol]. Transport of L-Cysteine with Symport of Sodium And Antiport of Proton by Snat5 Transporter, encoded by SLC38A5. PMID 12845534, 18195088.
- cysteine [extracellular] + Na+ [extracellular] + ornithine [cytosol] → cysteine [cytosol] + Na+ [cytosol] + ornithine [extracellular]. HMR_5869, encoded by SLC7A6. PMID 14770309, 14770310.
- ornithine [extracellular] → ornithine [cytosol]. HMR_5094, encoded by SLC7A1. PMID 14770310, 11004451, 15465786, 16082501, 17466261, 7718542, 10049700, 10072483, 10391915, 10574970, 11311135, 11389679, 11557028, 11564694, 11742812, 11827462, 12117417, 12824232, 14574404, 7690540, 9751058, 9759917, 12883891, 16288981, 1904693, 4424190, 6432599, 9868191.
- glycine [extracellular] + Na+ [extracellular] + ornithine [cytosol] → glycine [cytosol] + Na+ [cytosol] + ornithine [extracellular]. HMR_5829, encoded by SLC7A6. PMID 14770309, 14770310.
- glycine [cytosol] + Na+ [extracellular] + serine [extracellular] → glycine [extracellular] + Na+ [cytosol] + serine [cytosol]. HMR_5632, encoded by SLC7A6 or SLC7A5. PMID 14770309, 14770310.
- glycine [extracellular] + Na+ [extracellular] + serine [cytosol] → glycine [cytosol] + Na+ [cytosol] + serine [extracellular]. HMR_5589, encoded by SLC7A6 or SLC7A5. PMID 14770309, 14770310.
- glycine [cytosol] + methionine [extracellular] + Na+ [extracellular] → glycine [extracellular] + methionine [cytosol] + Na+ [cytosol]. HMR_5647, encoded by SLC7A6 or SLC7A5. PMID 14770309, 14770310.
- glycine [extracellular] + methionine [cytosol] + Na+ [extracellular] → glycine [cytosol] + methionine [extracellular] + Na+ [cytosol]. HMR_5590, encoded by SLC7A6 or SLC7A5. PMID 14770309, 14770310.
- glycine [cytosol] + Na+ [extracellular] + tryptophan [extracellular] → glycine [extracellular] + Na+ [cytosol] + tryptophan [cytosol]. HMR_5662, encoded by SLC7A6 or SLC7A5. PMID 14770309, 14770310.
- glycine [extracellular] + Na+ [extracellular] + tryptophan [cytosol] → glycine [cytosol] + Na+ [cytosol] + tryptophan [extracellular]. HMR_5591, encoded by SLC7A6 or SLC7A5. PMID 14770309, 14770310.
- glycine [cytosol] + Na+ [extracellular] + phenylalanine [extracellular] → glycine [extracellular] + Na+ [cytosol] + phenylalanine [cytosol]. HMR_5677, encoded by SLC7A6. PMID 14770309, 14770310.
- glycine [extracellular] + Na+ [extracellular] + phenylalanine [cytosol] → glycine [cytosol] + Na+ [cytosol] + phenylalanine [extracellular]. HMR_5592, encoded by SLC7A6 or SLC7A5. PMID 14770309, 14770310.
- glycine [cytosol] + Na+ [extracellular] + tyrosine [extracellular] → glycine [extracellular] + Na+ [cytosol] + tyrosine [cytosol]. HMR_5692, encoded by SLC7A6. PMID 14770309, 14770310.
- glycine [extracellular] + Na+ [extracellular] + tyrosine [cytosol] → glycine [cytosol] + Na+ [cytosol] + tyrosine [extracellular]. HMR_5593, encoded by SLC7A6 or SLC7A5. PMID 14770309, 14770310.
- glycine [cytosol] + leucine [extracellular] + Na+ [extracellular] → glycine [extracellular] + leucine [cytosol] + Na+ [cytosol]. HMR_5722, encoded by SLC7A6. PMID 14770309, 14770310.
- glycine [extracellular] + leucine [cytosol] + Na+ [extracellular] → glycine [cytosol] + leucine [extracellular] + Na+ [cytosol]. HMR_5595, encoded by SLC7A6 or SLC7A5. PMID 14770309, 14770310.
- glycine [cytosol] + Na+ [extracellular] + proline [extracellular] → glycine [extracellular] + Na+ [cytosol] + proline [cytosol]. HMR_5737, encoded by SLC7A6. PMID 14770309, 14770310.
- glycine [extracellular] + Na+ [extracellular] + proline [cytosol] → glycine [cytosol] + Na+ [cytosol] + proline [extracellular]. HMR_5596, encoded by SLC7A6 or SLC7A5. PMID 14770309, 14770310.
- glycine [cytosol] + Na+ [extracellular] + valine [extracellular] → glycine [extracellular] + Na+ [cytosol] + valine [cytosol]. HMR_5767, encoded by SLC7A6. PMID 14770309, 14770310.
- glycine [extracellular] + Na+ [extracellular] + valine [cytosol] → glycine [cytosol] + Na+ [cytosol] + valine [extracellular]. HMR_5598, encoded by SLC7A6 or SLC7A5. PMID 14770309, 14770310.
- glycine [cytosol] + Na+ [extracellular] + threonine [extracellular] → glycine [extracellular] + Na+ [cytosol] + threonine [cytosol]. HMR_5782, encoded by SLC7A6. PMID 14770309, 14770310.
- glycine [extracellular] + Na+ [extracellular] + threonine [cytosol] → glycine [cytosol] + Na+ [cytosol] + threonine [extracellular]. HMR_5599, encoded by SLC7A6 or SLC7A5. PMID 14770309, 14770310.
- glycine [cytosol] + homoserine [extracellular] + Na+ [extracellular] → glycine [extracellular] + homoserine [cytosol] + Na+ [cytosol]. HMR_5797, encoded by SLC7A6. PMID 14770309, 14770310.
- glycine [extracellular] + homoserine [cytosol] + Na+ [extracellular] → glycine [cytosol] + homoserine [extracellular] + Na+ [cytosol]. HMR_5600, encoded by SLC7A6 or SLC7A5. PMID 14770309, 14770310.
- glycine [cytosol] + isoleucine [extracellular] + Na+ [extracellular] → glycine [extracellular] + isoleucine [cytosol] + Na+ [cytosol]. HMR_5812, encoded by SLC7A6. PMID 14770309, 14770310.
- glycine [extracellular] + isoleucine [cytosol] + Na+ [extracellular] → glycine [cytosol] + isoleucine [extracellular] + Na+ [cytosol]. HMR_5601, encoded by SLC7A6 or SLC7A5. PMID 14770309, 14770310.
- glycine [cytosol] ⇌ glycine [mitochondria]. HMR_5124, no gene assigned.
- glycine [lysosome] + H+ [lysosome] ⇌ glycine [cytosol] + H+ [cytosol]. Transport of Glycine   via Proton Symport, Reversible, Lysosomal (EC 2.7.1.31), encoded by SLC36A1. PMID 11390972, 11959859.
- H2O + Glycyl-Glycine ⇌ 2 glycine in the cytosol. Hydrolysis of Glycylycine for Uptake, encoded by CNDP2. PMID 6993048, 4919261, 20178671, 12473676.
- H2O + Glycylsarcosine ⇌ glycine + sarcosine in the cytosol. Hydrolysis of Glycylsarcosine for Uptake, encoded by TPP1. PMID 6746633, 4778946, 7171621, 3293467.
- H2O + L-Prolinylglycine ⇌ glycine + proline in the cytosol. Hydrolysis of Glycylproline, encoded by PEPD. PMID 15552267.
- H2O + Glycylleucine ⇌ glycine + leucine in the cytosol. Hydrolysis of Glycylleucine (EC 3.4.11.2), encoded by CNDP2. PMID 4074331, 964683.
- H2O + Glycylproline ⇌ glycine + proline in the cytosol. Hydrolysis of Prolylglycine (EC 3.4.13.18), encoded by PEPD. PMID 14580160, 2317925, 18340504.
- proline [cytosol] → proline [extracellular]. HMR_5087, encoded by SLC7A5 or SLC36A1 or SLC7A1 or SLC43A1 or SLC7A7 or SLC43A2. PMID 12930836, 16288981, 911815, 10049700, 10574970, 11389679, 11557028, 11564694, 12824232, 14574404.
- Na+ [extracellular] + proline [extracellular] → Na+ [cytosol] + proline [cytosol]. HMR_5322, encoded by SLC38A1 or SLC38A2. PMID 12845534, 10823827, 11452978, 15632147.
- proline [cytosol] + serine [extracellular] ⇌ proline [extracellular] + serine [cytosol]. HMR_5506, encoded by SLC7A5. PMID 14770309, 14770310.
- methionine [cytosol] + proline [extracellular] ⇌ methionine [extracellular] + proline [cytosol]. HMR_5517, encoded by SLC7A5. PMID 14770309, 14770310.
- methionine [extracellular] + Na+ [extracellular] → methionine [cytosol] + Na+ [cytosol]. HMR_5324, encoded by SLC38A1 or SLC38A2 or SLC22A5 or SLC6A14. PMID 12845534.
- methionine [cytosol] → methionine [extracellular]. HMR_5073, encoded by SLC7A5 or SLC36A1 or SLC7A1 or SLC43A1 or SLC7A7 or SLC43A2. PMID 12930836, 16288981, 911815, 10049700, 10574970, 11389679, 11557028, 11564694, 12824232, 14574404.
- methionine [cytosol] + serine [extracellular] ⇌ methionine [extracellular] + serine [cytosol]. HMR_5500, encoded by SLC7A5. PMID 14770309, 14770310.
- methionine [cytosol] + tryptophan [extracellular] ⇌ methionine [extracellular] + tryptophan [cytosol]. HMR_5512, encoded by SLC7A5. PMID 14770309, 14770310.
- methionine [cytosol] + phenylalanine [extracellular] ⇌ methionine [extracellular] + phenylalanine [cytosol]. HMR_5513, encoded by SLC7A5. PMID 14770309, 14770310.
- methionine [cytosol] + tyrosine [extracellular] ⇌ methionine [extracellular] + tyrosine [cytosol]. HMR_5514, encoded by SLC7A5. PMID 14770309, 14770310.
- leucine [cytosol] + methionine [extracellular] ⇌ leucine [extracellular] + methionine [cytosol]. HMR_5516, encoded by SLC7A5 and SLC3A2. PMID 14770309, 14770310.
- leucine [cytosol] ⇌ leucine [extracellular]. HMR_5085, encoded by SLC7A5 or SLC36A1 or SLC7A1 or SLC43A1 or SLC7A7 or SLC43A2. PMID 12930836, 16288981, 911815, 10049700, 10574970, 11389679, 11557028, 11564694, 12824232, 14574404.
- leucine [extracellular] + Na+ [extracellular] → leucine [cytosol] + Na+ [cytosol]. HMR_5315, encoded by SLC38A1 or SLC38A2 or SLC7A1 or SLC3A2 or SLC6A14. PMID 12930836, 17322374.
- leucine [cytosol] + serine [extracellular] ⇌ leucine [extracellular] + serine [cytosol]. HMR_5505, encoded by SLC7A5. PMID 14770309, 14770310.
- leucine [cytosol] + tryptophan [extracellular] ⇌ leucine [extracellular] + tryptophan [cytosol]. HMR_5526, encoded by SLC7A5. PMID 14770309, 14770310.
- leucine [cytosol] + phenylalanine [extracellular] ⇌ leucine [extracellular] + phenylalanine [cytosol]. HMR_5535, encoded by SLC7A5 or ABCA1. PMID 14770309, 14770310.
- leucine [cytosol] + tyrosine [extracellular] ⇌ leucine [extracellular] + tyrosine [cytosol]. HMR_5543, encoded by SLC7A5. PMID 14770309, 14770310.
- leucine [cytosol] + proline [extracellular] ⇌ leucine [extracellular] + proline [cytosol]. HMR_5557, encoded by SLC7A5. PMID 14770309, 14770310.
- leucine [cytosol] + valine [extracellular] ⇌ leucine [extracellular] + valine [cytosol]. HMR_5559, encoded by SLC7A5. PMID 14770309, 14770310.
- leucine [cytosol] + threonine [extracellular] ⇌ leucine [extracellular] + threonine [cytosol]. HMR_5560, encoded by SLC7A5. PMID 14770309, 14770310.
- homoserine [cytosol] + leucine [extracellular] ⇌ homoserine [extracellular] + leucine [cytosol]. HMR_5561, encoded by SLC7A5. PMID 14770309, 14770310.
- homoserine [cytosol] ⇌ homoserine [extracellular]. HMR_5441, encoded by SLC43A1. PMID 12930836, 16288981, 911815, 10049700, 10574970, 11389679, 11557028, 11564694, 12824232, 14574404.
- homoserine [cytosol] + serine [extracellular] ⇌ homoserine [extracellular] + serine [cytosol]. HMR_5510, encoded by SLC7A5. PMID 14770309, 14770310.
- homoserine [cytosol] + methionine [extracellular] ⇌ homoserine [extracellular] + methionine [cytosol]. HMR_5521, encoded by SLC7A5. PMID 14770309, 14770310.
- homoserine [cytosol] + tryptophan [extracellular] ⇌ homoserine [extracellular] + tryptophan [cytosol]. HMR_5531, encoded by SLC7A5 or ABCA1. PMID 14770309, 14770310.
- homoserine [cytosol] + phenylalanine [extracellular] ⇌ homoserine [extracellular] + phenylalanine [cytosol]. HMR_5540, encoded by SLC7A5 or ABCA1. PMID 14770309, 14770310.
- homoserine [cytosol] + tyrosine [extracellular] ⇌ homoserine [extracellular] + tyrosine [cytosol]. HMR_5548, encoded by SLC7A5. PMID 14770309, 14770310.
- homoserine [cytosol] + proline [extracellular] ⇌ homoserine [extracellular] + proline [cytosol]. HMR_5566, encoded by SLC7A5. PMID 14770309, 14770310.
- homoserine [cytosol] + valine [extracellular] ⇌ homoserine [extracellular] + valine [cytosol]. HMR_5573, encoded by SLC7A5. PMID 14770309, 14770310.
- homoserine [cytosol] + threonine [extracellular] ⇌ homoserine [extracellular] + threonine [cytosol]. HMR_5575, encoded by SLC7A5. PMID 14770309, 14770310.
- homoserine [cytosol] + isoleucine [extracellular] ⇌ homoserine [extracellular] + isoleucine [cytosol]. HMR_5577, encoded by SLC7A5. PMID 14770309, 14770310.
- glutamine [cytosol] + homoserine [extracellular] + Na+ [extracellular] → glutamine [extracellular] + homoserine [cytosol] + Na+ [cytosol]. HMR_5799, encoded by SLC7A6. PMID 14770309, 14770310.
- glutamine [extracellular] + leucine [cytosol] + Na+ [extracellular] → glutamine [cytosol] + leucine [extracellular] + Na+ [cytosol]. HMR_5625, encoded by SLC7A6 or SLC7A5. PMID 14770309, 14770310.
- glutamine [cytosol] + leucine [extracellular] + Na+ [extracellular] → glutamine [extracellular] + leucine [cytosol] + Na+ [cytosol]. HMR_5724, encoded by SLC7A6. PMID 14770309, 14770310.
- glutamine [extracellular] + Na+ [extracellular] + proline [cytosol] → glutamine [cytosol] + Na+ [cytosol] + proline [extracellular]. HMR_5626, encoded by SLC7A6 or SLC7A5. PMID 14770309, 14770310.
- glutamine [cytosol] + Na+ [extracellular] + proline [extracellular] → glutamine [extracellular] + Na+ [cytosol] + proline [cytosol]. HMR_5739, encoded by SLC7A6. PMID 14770309, 14770310.
- glutamine [extracellular] + Na+ [extracellular] + valine [cytosol] → glutamine [cytosol] + Na+ [cytosol] + valine [extracellular]. HMR_5628, encoded by SLC7A6 or SLC7A5. PMID 14770309, 14770310.
- glutamine [cytosol] + Na+ [extracellular] + valine [extracellular] → glutamine [extracellular] + Na+ [cytosol] + valine [cytosol]. HMR_5769, encoded by SLC7A6. PMID 14770309, 14770310.
- glutamine [extracellular] + Na+ [extracellular] + threonine [cytosol] → glutamine [cytosol] + Na+ [cytosol] + threonine [extracellular]. HMR_5629, encoded by SLC7A6 or SLC1A5. PMID 14770309, 14770310.
- glutamine [cytosol] + Na+ [extracellular] + threonine [extracellular] → glutamine [extracellular] + Na+ [cytosol] + threonine [cytosol]. HMR_5784, encoded by SLC7A6 or SLC1A5. PMID 14770309, 14770310.
- glutamine [extracellular] + homoserine [cytosol] + Na+ [extracellular] → glutamine [cytosol] + homoserine [extracellular] + Na+ [cytosol]. HMR_5630, encoded by SLC7A6 or SLC7A5. PMID 14770309, 14770310.
- glutamine [cytosol] + isoleucine [extracellular] + Na+ [extracellular] → glutamine [extracellular] + isoleucine [cytosol] + Na+ [cytosol]. HMR_5814, encoded by SLC7A6. PMID 14770309, 14770310.
- glutamine [extracellular] + isoleucine [cytosol] + Na+ [extracellular] → glutamine [cytosol] + isoleucine [extracellular] + Na+ [cytosol]. HMR_5631, encoded by SLC7A6 or SLC7A5. PMID 14770309, 14770310.
- isoleucine [cytosol] ⇌ isoleucine [extracellular]. HMR_5092, encoded by SLC7A5 or SLC36A1 or SLC7A1 or SLC43A1 or SLC7A7 or SLC43A2. PMID 12930836, 16288981, 911815, 10049700, 10574970, 11389679, 11557028, 11564694, 12824232, 14574404.
- isoleucine [cytosol] + serine [extracellular] ⇌ isoleucine [extracellular] + serine [cytosol]. HMR_5511, encoded by SLC7A5. PMID 14770309, 14770310.
- isoleucine [cytosol] + methionine [extracellular] ⇌ isoleucine [extracellular] + methionine [cytosol]. HMR_5522, encoded by SLC7A5. PMID 14770309, 14770310.
- isoleucine [cytosol] + tryptophan [extracellular] ⇌ isoleucine [extracellular] + tryptophan [cytosol]. HMR_5532, encoded by SLC7A5 or ABCA1. PMID 14770309, 14770310.
- isoleucine [cytosol] + phenylalanine [extracellular] ⇌ isoleucine [extracellular] + phenylalanine [cytosol]. HMR_5541, encoded by SLC7A5 or ABCA1. PMID 14770309, 14770310.
- isoleucine [cytosol] + tyrosine [extracellular] ⇌ isoleucine [extracellular] + tyrosine [cytosol]. HMR_5549, encoded by SLC7A5. PMID 14770309, 14770310.
- isoleucine [cytosol] + leucine [extracellular] ⇌ isoleucine [extracellular] + leucine [cytosol]. HMR_5562, encoded by SLC7A5. PMID 14770309, 14770310.
- isoleucine [cytosol] + proline [extracellular] ⇌ isoleucine [extracellular] + proline [cytosol]. HMR_5567, encoded by SLC7A5. PMID 14770309, 14770310.
- isoleucine [cytosol] + valine [extracellular] ⇌ isoleucine [extracellular] + valine [cytosol]. HMR_5574, encoded by SLC7A5. PMID 14770309, 14770310.
- isoleucine [cytosol] + threonine [extracellular] ⇌ isoleucine [extracellular] + threonine [cytosol]. HMR_5576, encoded by SLC7A5. PMID 14770309, 14770310.
- isoleucine [extracellular] + Na+ [extracellular] + serine [cytosol] → isoleucine [cytosol] + Na+ [cytosol] + serine [extracellular]. HMR_5815, encoded by SLC7A6. PMID 14770309, 14770310.
- isoleucine [cytosol] + Na+ [extracellular] + serine [extracellular] → isoleucine [extracellular] + Na+ [cytosol] + serine [cytosol]. HMR_5646, encoded by SLC7A6 or SLC7A5. PMID 14770309, 14770310.
- isoleucine [extracellular] + methionine [cytosol] + Na+ [extracellular] → isoleucine [cytosol] + methionine [extracellular] + Na+ [cytosol]. HMR_5816, encoded by SLC7A6. PMID 14770309, 14770310.
- isoleucine [cytosol] + methionine [extracellular] + Na+ [extracellular] → isoleucine [extracellular] + methionine [cytosol] + Na+ [cytosol]. HMR_5661, encoded by SLC7A6 or SLC7A5. PMID 14770309, 14770310.
- isoleucine [extracellular] + Na+ [extracellular] + tryptophan [cytosol] → isoleucine [cytosol] + Na+ [cytosol] + tryptophan [extracellular]. HMR_5817, encoded by SLC7A6. PMID 14770309, 14770310.
- isoleucine [cytosol] + Na+ [extracellular] + tryptophan [extracellular] → isoleucine [extracellular] + Na+ [cytosol] + tryptophan [cytosol]. HMR_5676, encoded by SLC7A6 or SLC7A5. PMID 14770309, 14770310.
- isoleucine [extracellular] + Na+ [extracellular] + phenylalanine [cytosol] → isoleucine [cytosol] + Na+ [cytosol] + phenylalanine [extracellular]. HMR_5818, encoded by SLC7A6. PMID 14770309, 14770310.
- isoleucine [cytosol] + Na+ [extracellular] + phenylalanine [extracellular] → isoleucine [extracellular] + Na+ [cytosol] + phenylalanine [cytosol]. HMR_5691, encoded by SLC7A6. PMID 14770309, 14770310.
- isoleucine [extracellular] + Na+ [extracellular] + tyrosine [cytosol] → isoleucine [cytosol] + Na+ [cytosol] + tyrosine [extracellular]. HMR_5819, encoded by SLC7A6. PMID 14770309, 14770310.
- isoleucine [cytosol] + Na+ [extracellular] + tyrosine [extracellular] → isoleucine [extracellular] + Na+ [cytosol] + tyrosine [cytosol]. HMR_5706, encoded by SLC7A6. PMID 14770309, 14770310.
- isoleucine [extracellular] + leucine [cytosol] + Na+ [extracellular] → isoleucine [cytosol] + leucine [extracellular] + Na+ [cytosol]. HMR_5821, encoded by SLC7A6. PMID 14770309, 14770310.
- isoleucine [cytosol] + leucine [extracellular] + Na+ [extracellular] → isoleucine [extracellular] + leucine [cytosol] + Na+ [cytosol]. HMR_5736, encoded by SLC7A6. PMID 14770309, 14770310.
- isoleucine [extracellular] + Na+ [extracellular] + proline [cytosol] → isoleucine [cytosol] + Na+ [cytosol] + proline [extracellular]. HMR_5822, encoded by SLC7A6. PMID 14770309, 14770310.
- isoleucine [cytosol] + Na+ [extracellular] + proline [extracellular] → isoleucine [extracellular] + Na+ [cytosol] + proline [cytosol]. HMR_5751, encoded by SLC7A6. PMID 14770309, 14770310.
- isoleucine [extracellular] + Na+ [extracellular] + valine [cytosol] → isoleucine [cytosol] + Na+ [cytosol] + valine [extracellular]. HMR_5824, encoded by SLC7A6. PMID 14770309, 14770310.
- isoleucine [cytosol] + Na+ [extracellular] + valine [extracellular] → isoleucine [extracellular] + Na+ [cytosol] + valine [cytosol]. HMR_5781, encoded by SLC7A6. PMID 14770309, 14770310.
- isoleucine [extracellular] + Na+ [extracellular] + threonine [cytosol] → isoleucine [cytosol] + Na+ [cytosol] + threonine [extracellular]. HMR_5825, encoded by SLC7A6. PMID 14770309, 14770310.
- isoleucine [cytosol] + Na+ [extracellular] + threonine [extracellular] → isoleucine [extracellular] + Na+ [cytosol] + threonine [cytosol]. HMR_5796, encoded by SLC7A6. PMID 14770309, 14770310.
- homoserine [cytosol] + isoleucine [extracellular] + Na+ [extracellular] → homoserine [extracellular] + isoleucine [cytosol] + Na+ [cytosol]. HMR_5826, encoded by SLC7A6. PMID 14770309, 14770310.
- homoserine [extracellular] + Na+ [extracellular] + serine [cytosol] → homoserine [cytosol] + Na+ [cytosol] + serine [extracellular]. HMR_5800, encoded by SLC7A6. PMID 14770309, 14770310.
- homoserine [cytosol] + Na+ [extracellular] + serine [extracellular] → homoserine [extracellular] + Na+ [cytosol] + serine [cytosol]. HMR_5645, encoded by SLC7A6 or SLC7A5. PMID 14770309, 14770310.
- homoserine [extracellular] + methionine [cytosol] + Na+ [extracellular] → homoserine [cytosol] + methionine [extracellular] + Na+ [cytosol]. HMR_5801, encoded by SLC7A6. PMID 14770309, 14770310.
- homoserine [cytosol] + methionine [extracellular] + Na+ [extracellular] → homoserine [extracellular] + methionine [cytosol] + Na+ [cytosol]. HMR_5660, encoded by SLC7A6 or SLC7A5. PMID 14770309, 14770310.
- homoserine [extracellular] + Na+ [extracellular] + tryptophan [cytosol] → homoserine [cytosol] + Na+ [cytosol] + tryptophan [extracellular]. HMR_5802, encoded by SLC7A6. PMID 14770309, 14770310.
- homoserine [cytosol] + Na+ [extracellular] + tryptophan [extracellular] → homoserine [extracellular] + Na+ [cytosol] + tryptophan [cytosol]. HMR_5675, encoded by SLC7A6 or SLC7A5. PMID 14770309, 14770310.
- homoserine [extracellular] + Na+ [extracellular] + phenylalanine [cytosol] → homoserine [cytosol] + Na+ [cytosol] + phenylalanine [extracellular]. HMR_5803, encoded by SLC7A6. PMID 14770309, 14770310.
- homoserine [cytosol] + Na+ [extracellular] + phenylalanine [extracellular] → homoserine [extracellular] + Na+ [cytosol] + phenylalanine [cytosol]. HMR_5690, encoded by SLC7A6. PMID 14770309, 14770310.
- homoserine [extracellular] + Na+ [extracellular] + tyrosine [cytosol] → homoserine [cytosol] + Na+ [cytosol] + tyrosine [extracellular]. HMR_5804, encoded by SLC7A6. PMID 14770309, 14770310.
- homoserine [cytosol] + Na+ [extracellular] + tyrosine [extracellular] → homoserine [extracellular] + Na+ [cytosol] + tyrosine [cytosol]. HMR_5705, encoded by SLC7A6. PMID 14770309, 14770310.
- homoserine [extracellular] + leucine [cytosol] + Na+ [extracellular] → homoserine [cytosol] + leucine [extracellular] + Na+ [cytosol]. HMR_5806, encoded by SLC7A6. PMID 14770309, 14770310.
- homoserine [cytosol] + leucine [extracellular] + Na+ [extracellular] → homoserine [extracellular] + leucine [cytosol] + Na+ [cytosol]. HMR_5735, encoded by SLC7A6. PMID 14770309, 14770310.
- homoserine [extracellular] + Na+ [extracellular] + proline [cytosol] → homoserine [cytosol] + Na+ [cytosol] + proline [extracellular]. HMR_5807, encoded by SLC7A6. PMID 14770309, 14770310.
- homoserine [cytosol] + Na+ [extracellular] + proline [extracellular] → homoserine [extracellular] + Na+ [cytosol] + proline [cytosol]. HMR_5750, encoded by SLC7A6. PMID 14770309, 14770310.
- homoserine [extracellular] + Na+ [extracellular] + valine [cytosol] → homoserine [cytosol] + Na+ [cytosol] + valine [extracellular]. HMR_5809, encoded by SLC7A6. PMID 14770309, 14770310.
- homoserine [cytosol] + Na+ [extracellular] + valine [extracellular] → homoserine [extracellular] + Na+ [cytosol] + valine [cytosol]. HMR_5780, encoded by SLC7A6. PMID 14770309, 14770310.
- homoserine [extracellular] + Na+ [extracellular] + threonine [cytosol] → homoserine [cytosol] + Na+ [cytosol] + threonine [extracellular]. HMR_5810, encoded by SLC7A6. PMID 14770309, 14770310.
- homoserine [cytosol] + Na+ [extracellular] + threonine [extracellular] → homoserine [extracellular] + Na+ [cytosol] + threonine [cytosol]. HMR_5795, encoded by SLC7A6. PMID 14770309, 14770310.
- homoserine [extracellular] + isoleucine [cytosol] + Na+ [extracellular] → homoserine [cytosol] + isoleucine [extracellular] + Na+ [cytosol]. HMR_5811, encoded by SLC7A6. PMID 14770309, 14770310.
- isoleucine [extracellular] + lysine [cytosol] + Na+ [extracellular] → isoleucine [cytosol] + lysine [extracellular] + Na+ [cytosol]. HMR_5902, encoded by SLC7A6. PMID 14770309, 14770310.
- lysine [extracellular] + Na+ [extracellular] → lysine [cytosol] + Na+ [cytosol]. HMR_8917, encoded by SLC22A5 or SLC6A14.
- glutamine [extracellular] + lysine [cytosol] + Na+ [extracellular] → glutamine [cytosol] + lysine [extracellular] + Na+ [cytosol]. HMR_5837, encoded by SLC7A6. PMID 14770309, 14770310.
- chloride [extracellular] + lysine [extracellular] + 2 Na+ [extracellular] → chloride [cytosol] + lysine [cytosol] + 2 Na+ [cytosol]. HMR_9596, encoded by SLC6A9 or SLC6A14.
- lysine [cytosol] + Na+ [extracellular] + serine [extracellular] → lysine [extracellular] + Na+ [cytosol] + serine [cytosol]. HMR_5842, encoded by SLC7A6 or SLC7A7. PMID 14770309, 14770310.
- serine [cytosol] + tryptophan [extracellular] ⇌ serine [extracellular] + tryptophan [cytosol]. HMR_5501, encoded by SLC7A5. PMID 14770309, 14770310.
- serine [extracellular] → serine [cytosol]. HMR_5079, encoded by SLC7A5 or SLC36A1 or SLC7A1 or SLC43A1 or SLC7A7 or SLC43A2. PMID 12930836, 16288981, 911815, 10049700, 10574970, 11389679, 11557028, 11564694, 12824232, 14574404.
- phenylalanine [cytosol] + serine [extracellular] ⇌ phenylalanine [extracellular] + serine [cytosol]. HMR_5502, encoded by SLC7A5. PMID 14770309, 14770310.
- phenylalanine [cytosol] ⇌ phenylalanine [extracellular]. HMR_5082, encoded by SLC7A5 or SLC36A1 or SLC7A1 or SLC43A1 or SLC7A7 or SLC43A2. PMID 12930836, 16288981, 911815, 10049700, 10574970, 11389679, 11557028, 11564694, 12824232, 14574404.
- Na+ [extracellular] + phenylalanine [extracellular] → Na+ [cytosol] + phenylalanine [cytosol]. HMR_5319, encoded by SLC38A1 or SLC38A2 or SLC7A1 or SLC6A14.
- phenylalanine [cytosol] + tryptophan [extracellular] ⇌ phenylalanine [extracellular] + tryptophan [cytosol]. HMR_5523, encoded by SLC7A5. PMID 14770309, 14770310.
- phenylalanine [cytosol] + tyrosine [extracellular] ⇌ phenylalanine [extracellular] + tyrosine [cytosol]. HMR_5533, encoded by SLC7A5 or ABCA1. PMID 14770309, 14770310.
- phenylalanine [cytosol] + proline [extracellular] ⇌ phenylalanine [extracellular] + proline [cytosol]. HMR_5536, encoded by SLC7A5 or ABCA1. PMID 14770309, 14770310.
- phenylalanine [cytosol] + valine [extracellular] ⇌ phenylalanine [extracellular] + valine [cytosol]. HMR_5538, encoded by SLC7A5 or ABCA1. PMID 14770309, 14770310.
- phenylalanine [cytosol] + threonine [extracellular] ⇌ phenylalanine [extracellular] + threonine [cytosol]. HMR_5539, encoded by SLC7A5 or ABCA1. PMID 14770309, 14770310.
- Na+ [extracellular] + phenylalanine [extracellular] + serine [cytosol] → Na+ [cytosol] + phenylalanine [cytosol] + serine [extracellular]. HMR_5680, encoded by SLC7A6. PMID 14770309, 14770310.
- Na+ [extracellular] + phenylalanine [cytosol] + serine [extracellular] → Na+ [cytosol] + phenylalanine [extracellular] + serine [cytosol]. HMR_5637, encoded by SLC7A6 or SLC7A5. PMID 14770309, 14770310.
- methionine [cytosol] + Na+ [extracellular] + phenylalanine [extracellular] → methionine [extracellular] + Na+ [cytosol] + phenylalanine [cytosol]. HMR_5681, encoded by SLC7A6. PMID 14770309, 14770310.
- methionine [cytosol] + valine [extracellular] ⇌ methionine [extracellular] + valine [cytosol]. HMR_5519, encoded by SLC7A5. PMID 14770309, 14770310.
- methionine [cytosol] + threonine [extracellular] ⇌ methionine [extracellular] + threonine [cytosol]. HMR_5520, encoded by SLC7A5. PMID 14770309, 14770310.
- methionine [extracellular] + Na+ [extracellular] + serine [cytosol] → methionine [cytosol] + Na+ [cytosol] + serine [extracellular]. HMR_5650, encoded by SLC7A6 or SLC7A5. PMID 14770309, 14770310.
- methionine [cytosol] + Na+ [extracellular] + serine [extracellular] → methionine [extracellular] + Na+ [cytosol] + serine [cytosol]. HMR_5635, encoded by SLC7A6 or SLC7A5. PMID 14770309, 14770310.
- methionine [extracellular] + Na+ [extracellular] + tryptophan [cytosol] → methionine [cytosol] + Na+ [cytosol] + tryptophan [extracellular]. HMR_5651, encoded by SLC7A6 or SLC7A5. PMID 14770309, 14770310.
- methionine [cytosol] + Na+ [extracellular] + tryptophan [extracellular] → methionine [extracellular] + Na+ [cytosol] + tryptophan [cytosol]. HMR_5666, encoded by SLC7A6 or SLC7A5. PMID 14770309, 14770310.
- methionine [extracellular] + Na+ [extracellular] + phenylalanine [cytosol] → methionine [cytosol] + Na+ [cytosol] + phenylalanine [extracellular]. HMR_5652, encoded by SLC7A6 or SLC7A5. PMID 14770309, 14770310.
- methionine [cytosol] + Na+ [extracellular] + tyrosine [extracellular] → methionine [extracellular] + Na+ [cytosol] + tyrosine [cytosol]. HMR_5696, encoded by SLC7A6. PMID 14770309, 14770310.
- methionine [extracellular] + Na+ [extracellular] + tyrosine [cytosol] → methionine [cytosol] + Na+ [cytosol] + tyrosine [extracellular]. HMR_5653, encoded by SLC7A6 or SLC7A5. PMID 14770309, 14770310.
- leucine [extracellular] + methionine [cytosol] + Na+ [extracellular] → leucine [cytosol] + methionine [extracellular] + Na+ [cytosol]. HMR_5726, encoded by SLC7A6. PMID 14770309, 14770310.
- leucine [cytosol] + Na+ [extracellular] + serine [extracellular] → leucine [extracellular] + Na+ [cytosol] + serine [cytosol]. HMR_5640, encoded by SLC7A6 or SLC7A5. PMID 14770309, 14770310.
- leucine [extracellular] + Na+ [extracellular] + serine [cytosol] → leucine [cytosol] + Na+ [cytosol] + serine [extracellular]. HMR_5725, encoded by SLC7A6. PMID 14770309, 14770310.
- leucine [cytosol] + methionine [extracellular] + Na+ [extracellular] → leucine [extracellular] + methionine [cytosol] + Na+ [cytosol]. HMR_5655, encoded by SLC7A6 or SLC7A5. PMID 14770309, 14770310.
- leucine [extracellular] + Na+ [extracellular] + tryptophan [cytosol] → leucine [cytosol] + Na+ [cytosol] + tryptophan [extracellular]. HMR_5727, encoded by SLC7A6. PMID 14770309, 14770310.
- leucine [cytosol] + Na+ [extracellular] + tryptophan [extracellular] → leucine [extracellular] + Na+ [cytosol] + tryptophan [cytosol]. HMR_5670, encoded by SLC7A6 or SLC7A5. PMID 14770309, 14770310.
- leucine [extracellular] + Na+ [extracellular] + phenylalanine [cytosol] → leucine [cytosol] + Na+ [cytosol] + phenylalanine [extracellular]. HMR_5728, encoded by SLC7A6. PMID 14770309, 14770310.
- leucine [cytosol] + Na+ [extracellular] + phenylalanine [extracellular] → leucine [extracellular] + Na+ [cytosol] + phenylalanine [cytosol]. HMR_5685, encoded by SLC7A6. PMID 14770309, 14770310.
- leucine [extracellular] + Na+ [extracellular] + tyrosine [cytosol] → leucine [cytosol] + Na+ [cytosol] + tyrosine [extracellular]. HMR_5729, encoded by SLC7A6. PMID 14770309, 14770310.
- leucine [cytosol] + Na+ [extracellular] + tyrosine [extracellular] → leucine [extracellular] + Na+ [cytosol] + tyrosine [cytosol]. HMR_5700, encoded by SLC7A6. PMID 14770309, 14770310.
- leucine [extracellular] + Na+ [extracellular] + proline [cytosol] → leucine [cytosol] + Na+ [cytosol] + proline [extracellular]. HMR_5731, encoded by SLC7A6. PMID 14770309, 14770310.
- leucine [cytosol] + Na+ [extracellular] + proline [extracellular] → leucine [extracellular] + Na+ [cytosol] + proline [cytosol]. HMR_5746, encoded by SLC7A6. PMID 14770309, 14770310.
- leucine [extracellular] + Na+ [extracellular] + valine [cytosol] → leucine [cytosol] + Na+ [cytosol] + valine [extracellular]. HMR_5733, encoded by SLC7A6. PMID 14770309, 14770310.
- leucine [cytosol] + Na+ [extracellular] + valine [extracellular] → leucine [extracellular] + Na+ [cytosol] + valine [cytosol]. HMR_5776, encoded by SLC7A6. PMID 14770309, 14770310.
- leucine [extracellular] + Na+ [extracellular] + threonine [cytosol] → leucine [cytosol] + Na+ [cytosol] + threonine [extracellular]. HMR_5734, encoded by SLC7A6. PMID 14770309, 14770310.
- leucine [cytosol] + Na+ [extracellular] + threonine [extracellular] → leucine [extracellular] + Na+ [cytosol] + threonine [cytosol]. HMR_5791, encoded by SLC7A6. PMID 14770309, 14770310.
- leucine [extracellular] + lysine [cytosol] + Na+ [extracellular] → leucine [cytosol] + lysine [extracellular] + Na+ [cytosol]. HMR_5872, encoded by SLC7A6. PMID 14770309, 14770310.
- L-dopa [extracellular] + leucine [cytosol] → L-dopa [cytosol] + leucine [extracellular]. Transport of 3, 4-Dihydroxy-L-Phenylalanine by Lat1 in Association with 4F2Hc, Across the Apical Surface of the Membranes, encoded by SLC7A5 and SLC3A2. PMID 19035290, 12634921, 11901210.
- arginine [cytosol] + leucine [extracellular] + Na+ [extracellular] → arginine [extracellular] + leucine [cytosol] + Na+ [cytosol]. HMR_5873, encoded by SLC7A6 or SLC7A7 or SLC3A2. PMID 14770309, 14770310.
- H2O + Leucylleucine ⇌ 2 leucine in the cytosol. Hydrolysis of Leucylleucine (EC 3.4.13), encoded by LAP3. PMID 1908238, 1931152.
- leucine [cytosol] + kynurenine [extracellular] ⇌ kynurenine [cytosol] + leucine [extracellular]. Transport of L-Kynurenine (EC 5.1.3.1), encoded by SLC43A1.
- kynurenine [extracellular] ⇌ kynurenine [cytosol]. Transport of L-Kynurenine, encoded by SLC43A1 or SLC43A2.
- leucine [extracellular] + Na+ [extracellular] + ornithine [cytosol] → leucine [cytosol] + Na+ [cytosol] + ornithine [extracellular]. HMR_5874, encoded by SLC7A6. PMID 14770309, 14770310.
- histidine [cytosol] + leucine [extracellular] + Na+ [extracellular] → histidine [extracellular] + leucine [cytosol] + Na+ [cytosol]. HMR_5875, encoded by SLC7A6. PMID 14770309, 14770310.
- H+ [cytosol] + histidine [extracellular] + Na+ [extracellular] → H+ [extracellular] + histidine [cytosol] + Na+ [cytosol]. HMR_6384, encoded by SLC38A5 or SLC38A2 or SLC6A14. PMID 12845534.
- glycine [extracellular] + histidine [cytosol] + Na+ [extracellular] → glycine [cytosol] + histidine [extracellular] + Na+ [cytosol]. HMR_5830, encoded by SLC7A6. PMID 14770309, 14770310.